One subsystem of Path2Models BMID000000140548, a genome-scale metabolic model of Staphylococcus pseudintermedius (strain HKU10-03): 1 reaction and 1 gene.
The model assigns no subsystems; reactions are grouped by the KEGG pathway of their KEGG reaction, so a group may be only a fragment of its pathway. Arrows are two-way because the pipeline did not curate directions.

1. sedoheptulose-7-phosphate:D-glyceraldehyde-3-phosphate glycolaldehydetransferase, EC 2.2.1.-, 2.2.1.1
   sedoheptulose 7-phosphate(2-) + 1-deoxy-1-imino-D-erythrose 4-phosphate ⇌ 3-amino-3-deoxy-D-fructose 6-phosphate + D-ribose 5-phosphate  (intracellular)
   Genes: SPSINT_1072

Subsystem: Biosynthesis of ansamycins